Pathway: Chlorocyclohexane and chlorobenzene degradation - Rhodococcus sp. AH-ZY2
KEGG pathway rhoy00361
Organism: Rhodococcus sp. AH-ZY2 (Prokaryotes > Bacteria > Actinomycetota > Rhodococcus)
The steps and any description are KEGG's general ones. This genome's genes are matched to them by orthology.
Class: Metabolism > Xenobiotics biodegradation and metabolism

## Reactions
  2-Chloromaleylacetate => 2-Maleylacetate. 2-Chloromaleylacetate + NADH <=> 2-Maleylacetate + NAD+ + Cl- (R05355, EC 1.3.1.32). Catalysed by maleylacetate reductase: QNA09_04830, QNA09_06805.
  Benzene-1,2,4-triol => 2-Maleylacetate. Benzene-1,2,4-triol + Oxygen <=> 2-Maleylacetate (R03891, EC 1.13.11.37). Catalysed by hydroxyquinol 1,2-dioxygenase: QNA09_06800.
  2,5-Dichloro-carboxymethylenebut-2-en-4-olide => 2,5-Dichloro-4-oxohex-2-enedioate. 2,5-Dichloro-carboxymethylenebut-2-en-4-olide + H2O <=> 2,5-Dichloro-4-oxohex-2-enedioate (R06835, EC 3.1.1.45). Catalysed by carboxymethylenebutenolidase: QNA09_19860, QNA09_25760.
  2,5-Dichloro-4-oxohex-2-enedioate => 2-Chloro-3-oxoadipate. 2,5-Dichloro-4-oxohex-2-enedioate + 2 NADH + 2 H+ <=> 2-Chloro-3-oxoadipate + Hydrochloric acid + 2 NAD+ (R06848, EC 1.3.1.32). Catalysed by maleylacetate reductase: QNA09_04830, QNA09_06805.
  Chloroacetic acid => Glycolate. Chloroacetic acid + H2O <=> Glycolate + Hydrochloric acid (R05287, EC 3.8.1.2). Catalysed by 2-haloacid dehalogenase: QNA09_23170.
  cis-2-Chloro-4-carboxymethylenebut-2-en-1,4-olide => 2-Chloromaleylacetate. cis-2-Chloro-4-carboxymethylenebut-2-en-1,4-olide + H2O <=> 2-Chloromaleylacetate (R05511, EC 3.1.1.45). Catalysed by carboxymethylenebutenolidase: QNA09_19860, QNA09_25760.
  trans-4-Carboxymethylenebut-2-en-4-olide => 2-Maleylacetate. trans-4-Carboxymethylenebut-2-en-4-olide + H2O <=> 2-Maleylacetate (R06838, EC 3.1.1.45). Catalysed by carboxymethylenebutenolidase: QNA09_19860, QNA09_25760.
  2,4-Dichlorophenol => 3,5-Dichlorocatechol. 2,4-Dichlorophenol + Oxygen + NADPH + H+ <=> 3,5-Dichlorocatechol + NADP+ + H2O (R03997, EC 1.14.13.20). Catalysed by 2,4-dichlorophenol 6-monooxygenase: QNA09_06810, QNA09_26540.
  4-Chlorophenol => 4-Chlorocatechol. 4-Chlorophenol + Oxygen + NADPH + H+ <=> 4-Chlorocatechol + NADP+ + H2O (R05441, EC 1.14.13.20). Catalysed by 2,4-dichlorophenol 6-monooxygenase: QNA09_06810, QNA09_26540.
  4-Chlorocatechol => 3-Chloro-cis,cis-muconate. 4-Chlorocatechol + Oxygen <=> 3-Chloro-cis,cis-muconate (R04258, EC 1.13.11.1). Catalysed by catechol 1,2-dioxygenase: catA (QNA09_17780), catA (QNA09_21475).
  cis-4-Carboxymethylenebut-2-en-4-olide => 2-Maleylacetate. cis-4-Carboxymethylenebut-2-en-4-olide + H2O <=> 2-Maleylacetate (R03893, EC 3.1.1.45). Catalysed by carboxymethylenebutenolidase: QNA09_19860, QNA09_25760.
  3-Chloro-cis,cis-muconate => Protoanemonin. 3-Chloro-cis,cis-muconate <=> Protoanemonin + Hydrochloric acid + CO2 (R05390, EC 5.5.1.1). Catalysed by muconate cycloisomerase: QNA09_21470.
  Protoanemonin => cis-Acetylacrylate. Protoanemonin + H2O <=> cis-Acetylacrylate (R05510, EC 3.1.1.45). Catalysed by carboxymethylenebutenolidase: QNA09_19860, QNA09_25760.
  Tetrachlorocatechol => Tetrachloro-cis,cis-muconate. Tetrachlorocatechol + Oxygen <=> Tetrachloro-cis,cis-muconate (R09134, EC 1.13.11.1). Catalysed by catechol 1,2-dioxygenase: catA.
  2,3,5-Trichlorodienelactone => 2,3,5-Trichloromaleylacetate. 2,3,5-Trichlorodienelactone + H2O <=> 2,3,5-Trichloromaleylacetate (R09136, EC 3.1.1.45). Catalysed by carboxymethylenebutenolidase: QNA09_19860, QNA09_25760.
  2,3,5-Trichloromaleylacetate => 2,4-Dichloro-3-oxoadipate. 2,3,5-Trichloromaleylacetate + 2 NADH + 2 H+ <=> 2,4-Dichloro-3-oxoadipate + 2 NAD+ + Hydrochloric acid (R09137, EC 1.3.1.32). Catalysed by maleylacetate reductase: QNA09_04830, QNA09_06805.
  2,3,5-Trichloromaleylacetate => 2,4-Dichloro-3-oxoadipate. 2,3,5-Trichloromaleylacetate + 2 NADPH + 2 H+ <=> 2,4-Dichloro-3-oxoadipate + 2 NADP+ + Hydrochloric acid (R09138, EC 1.3.1.32). Catalysed by maleylacetate reductase: QNA09_04830, QNA09_06805.
